Cucumis_sativus_SEED_model (dengxiao01/model_contorl): oleate biosynthesis I (plants)
Organism: Cucumis sativus
5 reactions and 12 genes.
The model file names no subsystems; reactions are grouped by the subsystem or pathway that their identifiers have in BiGG, VMH, KEGG or MetaCyc, so a group may be only a fragment of its pathway.

- ATP + CoA + Oleate => PPi + AMP + H+ + cis-octadec-9-enoyl-coa in the endoplasmic_Reticulum_0. acyl coa transferase (c18:1(c9)) (EC 6.2.1.3), encoded by Cucsa.109940.1 or Cucsa.300670.1 or Cucsa.125480.1 or Cucsa.303860.1 or Cucsa.100180.1 or Cucsa.254180.1 or Cucsa.107390.1.
- ATP + CoA + Oleate => PPi + AMP + H+ + cis-octadec-9-enoyl-coa in the peroxisome_0. acyl coa transferase (c18:1(c9)) (EC 6.2.1.3), encoded by Cucsa.109940.1 or Cucsa.300670.1 or Cucsa.125480.1 or Cucsa.303860.1 or Cucsa.100180.1 or Cucsa.254180.1 or Cucsa.107390.1.
- O2 + Stearoyl-[acyl-carrier protein] + Reduced-ferredoxins <=> 2 H2O + O-(S-(9Z)-octadecenoylpantetheine-4'-phosphoryl)-L-serine residue + Oxidized-ferredoxins in the stroma_0. RXN-7903 (EC 1.14.19.2), encoded by Cucsa.394970.1 or Cucsa.277640.1.
- H2O + H+ + O-(S-(9Z)-octadecenoylpantetheine-4'-phosphoryl)-L-serine residue <=> Oleate + ACP in the stroma_0. oleoyl acyl carrier protein hydrolase d0 (EC 3.1.2.14), encoded by Cucsa.235810.1 or Cucsa.116190.1 or Cucsa.078140.1.
- ATP + CoA + Oleate => PPi + AMP + H+ + cis-octadec-9-enoyl-coa in the stroma_0. acyl coa transferase (c18:1(c9)) (EC 6.2.1.3), encoded by Cucsa.109940.1 or Cucsa.300670.1 or Cucsa.125480.1 or Cucsa.303860.1 or Cucsa.100180.1 or Cucsa.254180.1 or Cucsa.107390.1.